Naphthalene degradation in Brucella melitensis NI
Subsystem of Path2Models BMID000000142593, a genome-scale metabolic model of Brucella melitensis NI. It holds 2 reactions and 3 genes.
The model assigns no subsystems; reactions are grouped by the KEGG pathway of their KEGG reaction, so a group may be only a fragment of its pathway. Arrows are two-way because the pipeline did not curate directions.

reaction | equation | compartment | EC | gene rule | PMID
1-hydroxymethylnaphthalene:NAD+ oxidoreductase | H(+) + NADH(2-) + 1-naphthaldehyde <=> (1-naphthyl)methanol + NAD(+) | intracellular | 1.1.1.1 | BMNI_I0131 or BMNI_I0200 or BMNI_I1034 | -
(2-naphthyl)methanol:NAD+ oxidoreductase | H(+) + NADH(2-) + 2-naphthaldehyde <=> (2-naphthyl)methanol + NAD(+) | intracellular | 1.1.1.1, 1.1.1.90 | BMNI_I0131 or BMNI_I0200 or BMNI_I1034 | -

Genes: BMNI_I0131, BMNI_I0200, BMNI_I1034